KBase model GCF_001693675.1: Riboflavin metabolism
Organism: Streptomyces clavuligerus
9 reactions and 5 genes.
The model file names no subsystems; reactions are grouped by the subsystem or pathway that their identifiers have in BiGG, VMH, KEGG or MetaCyc, so a group may be only a fragment of its pathway.

1. D-ribulose 5-phosphate formate-lyase (L-3,4-dihydroxybutan-2-one 4-phosphate-forming), EC 4.1.99.12
   D-Ribulose5-phosphate => Formate + H+ + 3-4-dihydroxy-2-butanone4-phosphate  (cytosol)
   Genes: BB341_RS24550

2. 5-amino-6-(D-ribitylamino)uracil butanedionetransferase, EC 2.5.1.78
   4--1-D-Ribitylamino-5-aminouracil + 3-4-dihydroxy-2-butanone4-phosphate <=> 2 H2O + Phosphate + H+ + 6-7-Dimethyl-8--1-D-ribityllumazine  (cytosol)
   Genes: BB341_RS24555

3. 6,7-Dimethyl-8-(1-D-ribityl)lumazine:6,7-dimethyl-8-(1-D-ribityl)lumazine 2,3-butanediyltransferase, EC 2.5.1.9
   H+ + 2 6-7-Dimethyl-8--1-D-ribityllumazine => Riboflavin + 4--1-D-Ribitylamino-5-aminouracil  (cytosol)
   Genes: BB341_RS24540

4. ATP:riboflavin 5'-phosphotransferase, EC 2.7.1.26
   ATP + Riboflavin <=> ADP + FMN + H+  (cytosol)
   Genes: BB341_RS05890

5. ATP:FMN adenylyltransferase, EC 2.7.7.2
   ATP + FMN => PPi + FAD  (cytosol)
   Genes: BB341_RS05890

6. GTP 7,8-8,9-dihydrolase (diphosphate-forming), EC 3.5.4.25
   3 H2O + GTP => PPi + Formate + 3 H+ + 2,5-Diamino-6-(5'-phosphoribosylamino)-4-pyrimidineone  (cytosol)
   Genes: BB341_RS24550

7. 2,5-Diamino-6-hydroxy-4-(5-phosphoribosylamino)-pyrimidine 2-aminohydrolase, EC 3.5.4.26
   H2O + H+ + 2,5-Diamino-6-(5'-phosphoribosylamino)-4-pyrimidineone => NH3 + 5-Amino-6--5-phosphoribosylaminouracil  (cytosol)
   Genes: BB341_RS24535

8. 5-amino-6-(5-phosphoribitylamino)uracil:NADP+ 1'-oxidoreductase, EC 1.1.1.193
   NADP + 5-Amino-6--5-phosphoribitylaminouracil <=> NADPH + H+ + 5-Amino-6--5-phosphoribosylaminouracil  (cytosol)
   Genes: BB341_RS24535

9. pyrimidine phosphatase, EC 3.1.3.-, 3.1.3.104
   H2O + 5-Amino-6--5-phosphoribitylaminouracil => Phosphate + 4--1-D-Ribitylamino-5-aminouracil  (cytosol)